One subsystem of KBase model GCF_001558255.1, a genome-scale metabolic model of Grimontia hollisae: 13 reactions and 17 genes.
The model file names no subsystems; reactions are grouped by the subsystem or pathway that their identifiers have in BiGG, VMH, KEGG or MetaCyc, so a group may be only a fragment of its pathway.

reaction | equation | compartment | EC | gene rule | PMID
Nicotinamide ribonucleotide phosphohydrolase | H2O + Nicotinamide ribonucleotide => Phosphate + N-Ribosylnicotinamide | cytosol | 3.1.3.5 | nadE and corC and AL542_RS00920 | -
N-Ribosylnicotinamide:orthophosphate ribosyltransferase | Phosphate + N-Ribosylnicotinamide <=> H+ + Nicotinamide + Ribose 1-phosphate | cytosol | 2.4.2.1 | (infB and AL542_RS02935) or AL542_RS18105 | -
Nicotinamide amidohydrolase | H2O + Nicotinamide => NH3 + Niacin | cytosol | 3.5.1.19, 3.5.1.4 | gspJ | -
Nicotinate D-ribonucleoside:orthophosphate ribosyltransferase | Phosphate + Nicotinate D-ribonucleoside <=> H+ + Niacin + Ribose 1-phosphate | cytosol | 2.4.2.1 | infB and AL542_RS02935 | -
Nicotinate D-ribonucleotide:diphosphate phosphoribosyltransferase | PPi + Nicotinate ribonucleotide <=> PRPP + Niacin | cytosol | 2.4.2.11 | AL542_RS17025 | -
Nicotinate-nucleotide:pyrophosphate phosphoribosyltransferase (carboxylating) | H+ + PRPP + Quinolinate => CO2 + PPi + Nicotinate ribonucleotide | cytosol | 2.4.2.19 | hpt | -
Nicotinate D-ribonucleotide phosphohydrolase | H2O + Nicotinate ribonucleotide => Phosphate + Nicotinate D-ribonucleoside | cytosol | 3.1.3.5 | nadE and corC and AL542_RS00920 | -
ATP:nicotinamide-nucleotide adenylyltransferase | ATP + Nicotinate ribonucleotide <=> PPi + Deamido-NAD | cytosol | 2.7.7.1, 2.7.7.18 | AL542_RS02095 | -
deamido-NAD+:ammonia ligase (AMP-forming) | ATP + NH3 + Deamido-NAD => NAD + PPi + AMP + 2 H+ | cytosol | 6.3.1.5, 6.3.5.1 | AL542_RS02100 | -
NADPH:NAD+ oxidoreductase (B-specific) | NAD + NADPH <=> NADH + NADP | cytosol | 1.6.1.1, 1.6.1.2, 1.6.1.3 | typA or AL542_RS02135 or AL542_RS02130 | -
ATP:NAD+ 2'-phosphotransferase | ATP + NAD <=> NADP + ADP + H+ | cytosol | 2.7.1.23 | dapD | -
L-aspartate:oxygen oxidoreductase | O2 + L-Aspartate => H2O2 + H+ + Iminoaspartate | cytosol | 1.4.3.16 | eno | -
glycerone phosphate:iminosuccinate alkyltransferase (cyclizing) | Glycerone-phosphate + Iminoaspartate => 2 H2O + Phosphate + Quinolinate | cytosol | 2.5.1.72 | yciA | -

Genes: yciA, nadE, corC, AL542_RS00920, hpt, gspJ, AL542_RS02095, infB, AL542_RS02935, AL542_RS18105, typA, AL542_RS02135, AL542_RS02130, AL542_RS17025, dapD, eno, AL542_RS02100

Subsystem: Nicotinate and nicotinamide metabolism